gamma-resorcylate degradation I in an organism or community that the file does not name
Subsystem of Cecum.out.p_ctg.gfa.seq.fa.len.circular.fa.009 (ParkinsonLab/ChickenGIT_modeling), a genome-scale metabolic model of an organism or community that the file does not name. It holds 3 reactions and 1 gene.

- H+ + NADH + Maleylacetate → NAD + 3-Oxoadipate in the cytosol. 3-oxoadipate:NAD+ oxidoreductase (EC 1.3.1.32), encoded by Cecum_out_p_ctg_gfa_seq_fa_len_circular__186080_184671.
- H+ + NADPH + Maleylacetate → NADP + 3-Oxoadipate in the cytosol. 3-oxoadipate:NADP+ oxidoreductase (EC 1.3.1.32), encoded by Cecum_out_p_ctg_gfa_seq_fa_len_circular__186080_184671.
- H+ + NADH + 5-Methylmaleylacetate → NAD + 2-Methyl-3-oxoadipate in the cytosol. maleylacetate reductase (EC 1.3.1.32), encoded by Cecum_out_p_ctg_gfa_seq_fa_len_circular__186080_184671.